One subsystem of I2M19 (sirno/niche_expansion_data), a genome-scale metabolic model of an organism or community that the file does not name: 24 reactions and 29 genes.
The model file names no subsystems; reactions are grouped by the subsystem or pathway that their identifiers have in BiGG, VMH, KEGG or MetaCyc, so a group may be only a fragment of its pathway.

1. Alcohol dehydrogenase (ethanol, NADP), EC 1.1.1.1, 1.1.1.184, 1.1.1.2
   Ethanol + NADP+ ⇌ Acetaldehyde + H+ + NADPH  (cytosol)
   Genes: SEED_fig_6666666_304706_peg_360

2. Enolase, EC 4.2.1.11
   D-Glycerate 2-phosphate ⇌ H2O + Phosphoenolpyruvate  (cytosol)
   Genes: SEED_fig_6666666_304706_peg_195 or SEED_fig_6666666_304706_peg_2103

3. Pyruvate kinase, EC 2.7.1.40
   ADP + H+ + Phosphoenolpyruvate → ATP + Pyruvate  (cytosol)
   Genes: SEED_fig_6666666_304706_peg_2045 or SEED_fig_6666666_304706_peg_2048

4. Pyruvate dehydrogenase, EC 2.3.1.12
   CoA + NAD+ + Pyruvate → Acetyl-CoA + CO2 + NADH  (cytosol)
   Genes: SEED_fig_6666666_304706_peg_1705 or SEED_fig_6666666_304706_peg_3207 or SEED_fig_6666666_304706_peg_43 or (SEED_fig_6666666_304706_peg_2391 and SEED_fig_6666666_304706_peg_272 and SEED_fig_6666666_304706_peg_273)

5. Phosphoenolpyruvate synthase, EC 2.7.9.2
   ATP + H2O + Pyruvate → AMP + 2 H+ + Phosphoenolpyruvate + Phosphate  (cytosol)
   Genes: SEED_fig_6666666_304706_peg_291

6. Glucose-1-phosphatase, EC 3.1.3.10
   D-Glucose 1-phosphate + H2O → D-Glucose + Phosphate  (periplasm)
   Genes: SEED_fig_6666666_304706_peg_2476

7. Glucose-6-phosphate phosphatase, EC 3.1.3.9
   D-Glucose 6-phosphate + H2O → D-Glucose + Phosphate  (cytosol)
   Genes: SEED_fig_6666666_304706_peg_79

8. Glycine-cleavage complex, EC 1.8.1.4
   NAD+ + Dihydrolipolprotein → H+ + NADH + Lipoylprotein  (cytosol)
   Genes: SEED_fig_6666666_304706_peg_43

9. PEPCK re, EC 4.1.1.32
   GTP + Oxaloacetate → CO2 + GDP + Phosphoenolpyruvate  (cytosol)
   Genes: SEED_fig_6666666_304706_peg_2353

10. Glucose-6-phosphate isomerase, EC 5.3.1.9
   D-Glucose 6-phosphate ⇌ D-Fructose 6-phosphate  (cytosol)
   Genes: SEED_fig_6666666_304706_peg_2244

11. Phosphofructokinase, EC 2.7.1.11
   ATP + D-Fructose 6-phosphate → ADP + D-Fructose 1,6-bisphosphate + H+  (cytosol)
   Genes: SEED_fig_6666666_304706_peg_791

12. Fructose-bisphosphate aldolase, EC 4.1.2.13
   D-Fructose 1,6-bisphosphate ⇌ Dihydroxyacetone phosphate + Glyceraldehyde 3-phosphate  (cytosol)
   Genes: SEED_fig_6666666_304706_peg_1480

13. Triose-phosphate isomerase, EC 5.3.1.1
   Dihydroxyacetone phosphate ⇌ Glyceraldehyde 3-phosphate  (cytosol)
   Genes: SEED_fig_6666666_304706_peg_1607 or SEED_fig_6666666_304706_peg_2469

14. Glyceraldehyde-3-phosphate dehydrogenase, EC 1.2.1.59
   Glyceraldehyde 3-phosphate + NAD+ + Phosphate ⇌ 3-Phospho-D-glyceroyl phosphate + H+ + NADH  (cytosol)
   Genes: SEED_fig_6666666_304706_peg_1078 or SEED_fig_6666666_304706_peg_1842 or SEED_fig_6666666_304706_peg_790

15. Glyceraldehyde-3-phosphate dehydrogenase (NAD(P)+) (phosphorylating), EC 1.2.1.59
   3-Phospho-D-glyceroyl phosphate + H+ + NADPH → Glyceraldehyde 3-phosphate + NADP+ + Phosphate  (cytosol)
   Genes: SEED_fig_6666666_304706_peg_1078

16. Phosphoglycerate kinase, EC 2.7.2.3
   3-Phospho-D-glycerate + ATP ⇌ 3-Phospho-D-glyceroyl phosphate + ADP  (cytosol)
   Genes: SEED_fig_6666666_304706_peg_2469

17. Fructose-bisphosphatase, EC 3.1.3.11
   D-Fructose 1,6-bisphosphate + H2O → D-Fructose 6-phosphate + Phosphate  (cytosol)
   Genes: SEED_fig_6666666_304706_peg_2773

18. Phosphofructokinase (ppi-dependent, EC 2.7.1.90
   D-Fructose 6-phosphate + Diphosphate → D-Fructose 1,6-bisphosphate + H+ + Phosphate  (cytosol)
   Genes: SEED_fig_6666666_304706_peg_2218

19. Phosphoglycerate mutase, EC 5.4.2.12
   D-Glycerate 2-phosphate ⇌ 3-Phospho-D-glycerate  (cytosol)
   Genes: SEED_fig_6666666_304706_peg_1109

20. 1,4-alpha-glucan branching enzyme (glycogen -> bglycogen), EC 2.4.1.18
   Glycogen → Branching glycogen  (cytosol)
   Genes: SEED_fig_6666666_304706_peg_2477

21. Glycogen debranching enzyme (bglycogen -> glycogen), EC 2.4.1.18
   Branching glycogen → Glycogen  (cytosol)

22. Glycogen phosphorylase
   Glycogen + Phosphate → D-Glucose 1-phosphate  (cytosol)
   Genes: SEED_fig_6666666_304706_peg_2477

23. Glucose-1-phosphate adenylyltransferase, EC 2.7.7.27
   ATP + D-Glucose 1-phosphate + H+ → ADPglucose + Diphosphate  (cytosol)
   Genes: SEED_fig_6666666_304706_peg_2476

24. Glycogen synthase (ADPGlc), EC 2.4.1.21
   ADPglucose → ADP + Glycogen + H+  (cytosol)
   Genes: SEED_fig_6666666_304706_peg_2475 or SEED_fig_6666666_304706_peg_772

Genes: SEED_fig_6666666_304706_peg_360, SEED_fig_6666666_304706_peg_195, SEED_fig_6666666_304706_peg_2103, SEED_fig_6666666_304706_peg_1480, SEED_fig_6666666_304706_peg_2773, SEED_fig_6666666_304706_peg_2476, SEED_fig_6666666_304706_peg_79, SEED_fig_6666666_304706_peg_1078, SEED_fig_6666666_304706_peg_1842, SEED_fig_6666666_304706_peg_790, SEED_fig_6666666_304706_peg_43, SEED_fig_6666666_304706_peg_2477, SEED_fig_6666666_304706_peg_2475, SEED_fig_6666666_304706_peg_772, SEED_fig_6666666_304706_peg_1705, SEED_fig_6666666_304706_peg_3207, SEED_fig_6666666_304706_peg_2391, SEED_fig_6666666_304706_peg_272, SEED_fig_6666666_304706_peg_273, SEED_fig_6666666_304706_peg_2353, SEED_fig_6666666_304706_peg_791, SEED_fig_6666666_304706_peg_2218, SEED_fig_6666666_304706_peg_2244, SEED_fig_6666666_304706_peg_2469, SEED_fig_6666666_304706_peg_1109, SEED_fig_6666666_304706_peg_291, SEED_fig_6666666_304706_peg_2045, SEED_fig_6666666_304706_peg_2048, SEED_fig_6666666_304706_peg_1607

Subsystem: Glycolysis / Gluconeogenesis